PWY-8443 in Enterobacter hormaechei
Subsystem of Enterobacter-Hormaechei (paromita98/RECONSTRUCTION-OF-GENOME-SCALE-METABOLIC-MODEL), a genome-scale metabolic model of Enterobacter hormaechei. It holds 3 reactions and 5 genes.

1. L-serine ammonia-lyase, EC 4.3.1.19, 4.2.1.16
   L-Serine -> Pyruvate + NH3  (cytosol)
   Genes: NZ_CP035385_1_4180690_4179704
   KEGG R00220, R00223; MetaNetX MNXR104339

2. alanine racemase, EC 5.1.1.10, 5.1.1.1
   L-Alanine <-> D-Alanine  (cytosol)
   Genes: NZ_CP035385_1_2772169_2771111 or NZ_CP035385_1_325673_326716 or NZ_CP035385_1_3784762_3784076
   KEGG R00401; MetaNetX MNXR95693

3. L-threonine ammonia-lyase (2-oxobutanoate-forming), EC 4.3.1.19, 4.2.1.16
   L-Threonine -> NH3 + 2-Oxobutyrate  (cytosol)
   Genes: NZ_CP035385_1_4671423_4669882
   KEGG R00996; MetaNetX MNXR104714